2-Oxocarboxylic acid metabolism - Desulfonema magnum
KEGG pathway dmm01210
Organism: Desulfonema magnum (Prokaryotes > Bacteria > Thermodesulfobacteriota > Desulfonema)
Projected from a reference pathway through KEGG orthologs, so not all of it need apply to this organism.
Class: Pathway map

2-Oxocarboxylic acids, also called 2-oxo acids and alpha-keto acids, are the most elementary set of metabolites that includes pyruvate (2-oxopropanoate), 2-oxobutanoate, oxaloacetate (2-oxosuccinate) and 2-oxoglutarate. This diagram illustrates the architecture of chain extension and modification reaction modules for 2-oxocarboxylic acids. The chain extension module RM001 is a tricarboxylic pathway where acetyl-CoA derived carbon is used to extend the chain length by one. The chain modification modules RM002 (including RM032) and RM033, together with a reductive amination step (RC00006 or RC00036), generate basic and branched-chain amino acids, respectively. The modification module RM030 is used in the biosynthesis of glucosinolates, a class of plant secondary metabolites, for conversion to oxime followed by addition of thio-glucose moiety. Furthermore, the chain extension from 2-oxoadipate to 2-oxosuberate is followed by coenzyme B biosynthesis in methonogenic archaea.

Valine/isoleucine biosynthesis, pyruvate => valine / 2-oxobutanoate => isoleucine (module M00019, complete in this genome):
1. Pyruvate => (S)-2-Acetolactate. (S)-2-Acetolactate + CO2 <=> 2 Pyruvate (R00226, EC 2.2.1.6). Catalysed by acetolactate synthase I/II/III large subunit: ilvB (dnm_015130), dnm_032190; acetolactate synthase I/III small subunit: ilvH (dnm_015120).
2. (S)-2-Acetolactate <=> 3-Hydroxy-3-methyl-2-oxobutanoic acid (R05071, EC 1.1.1.86). Catalysed by ketol-acid reductoisomerase: ilvC (dnm_015110).
3. 3-Hydroxy-3-methyl-2-oxobutanoic acid => (R)-2,3-Dihydroxy-3-methylbutanoate. (R)-2,3-Dihydroxy-3-methylbutanoate + NADP+ <=> 3-Hydroxy-3-methyl-2-oxobutanoic acid + NADPH + H+ (R04440, EC 1.1.1.86). Catalysed by ketol-acid reductoisomerase: ilvC.
  Alternative to steps 2-3: (S)-2-Acetolactate => (R)-2,3-Dihydroxy-3-methylbutanoate. (R)-2,3-Dihydroxy-3-methylbutanoate + NADP+ <=> (S)-2-Acetolactate + NADPH + H+ (R04439, EC 1.1.1.86). Catalysed by ketol-acid reductoisomerase: ilvC.
4. (R)-2,3-Dihydroxy-3-methylbutanoate => 3-Methyl-2-oxobutanoic acid. (R)-2,3-Dihydroxy-3-methylbutanoate <=> 3-Methyl-2-oxobutanoic acid + H2O (R04441, EC 4.2.1.9). Catalysed by dihydroxy-acid dehydratase: ilvD (dnm_015180).
5. 3-Methyl-2-oxobutanoic acid <=> L-Valine. L-Valine + 2-Oxoglutarate <=> 3-Methyl-2-oxobutanoic acid + L-Glutamate (R01214, EC 2.6.1.42). Catalysed by branched-chain amino acid aminotransferase: dnm_064100, ilvE (dnm_084410).
6. New starting compound: 2-Oxobutanoate => (S)-2-Aceto-2-hydroxybutanoate. Pyruvate + 2-Oxobutanoate <=> (S)-2-Aceto-2-hydroxybutanoate + CO2 (R08648, EC 2.2.1.6). Catalysed by acetolactate synthase I/II/III large subunit: ilvB, dnm_032190; acetolactate synthase I/III small subunit: ilvH.
7. (S)-2-Aceto-2-hydroxybutanoate <=> (R)-3-Hydroxy-3-methyl-2-oxopentanoate (R05069, EC 1.1.1.86). Catalysed by ketol-acid reductoisomerase: ilvC.
8. (R)-3-Hydroxy-3-methyl-2-oxopentanoate => (R)-2,3-Dihydroxy-3-methylpentanoate. (R)-2,3-Dihydroxy-3-methylpentanoate + NADP+ <=> (R)-3-Hydroxy-3-methyl-2-oxopentanoate + NADPH + H+ (R05068, EC 1.1.1.86). Catalysed by ketol-acid reductoisomerase: ilvC.
9. (R)-2,3-Dihydroxy-3-methylpentanoate => (S)-3-Methyl-2-oxopentanoic acid. (R)-2,3-Dihydroxy-3-methylpentanoate <=> (S)-3-Methyl-2-oxopentanoic acid + H2O (R05070, EC 4.2.1.9). Catalysed by dihydroxy-acid dehydratase: ilvD.
10. (S)-3-Methyl-2-oxopentanoic acid <=> L-Isoleucine. L-Isoleucine + 2-Oxoglutarate <=> (S)-3-Methyl-2-oxopentanoic acid + L-Glutamate (R02199, EC 2.6.1.42). Catalysed by branched-chain amino acid aminotransferase: dnm_064100, ilvE.

Citrate cycle, first carbon oxidation, oxaloacetate => 2-oxoglutarate (module M00010, complete in this genome):
1. Oxaloacetate + Acetyl-CoA => Citrate. Citrate + CoA <=> Acetyl-CoA + H2O + Oxaloacetate (R00351, EC 2.3.3.1, 2.3.3.5). Catalysed by citrate synthase: gltA1 (dnm_056360), gltA2 (dnm_062050).
2. Citrate => Isocitrate. Citrate <=> cis-Aconitate + H2O (R01325, EC 4.2.1.3). Catalysed by aconitate hydratase: acnA (dnm_086830). Then: Isocitrate <=> cis-Aconitate + H2O (R01900, EC 4.2.1.3). Catalysed by aconitate hydratase: acnA. Alternatively: Citrate <=> Isocitrate (R01324, EC 4.2.1.3). Catalysed by aconitate hydratase: acnA.
3. Isocitrate => 2-Oxoglutarate. Isocitrate + NADP+ <=> Oxalosuccinate + NADPH + H+ (R01899, EC 1.1.1.42). Catalysed by isocitrate dehydrogenase: icd (dnm_056460). Then: Oxalosuccinate <=> 2-Oxoglutarate + CO2 (R00268, EC 1.1.1.42). Catalysed by isocitrate dehydrogenase: icd. Alternatively: Isocitrate + NADP+ <=> 2-Oxoglutarate + CO2 + NADPH + H+ (R00267, EC 1.1.1.42). Catalysed by isocitrate dehydrogenase: icd.

Ornithine biosynthesis, glutamate => ornithine (module M00028, complete in this genome):
1. L-Glutamate => N-Acetyl-L-glutamate. Acetyl-CoA + L-Glutamate <=> CoA + N-Acetyl-L-glutamate (R00259, EC 2.3.1.1). Catalysed by amino-acid N-acetyltransferase: dnm_064430; glutamate N-acetyltransferase / amino-acid N-acetyltransferase: argJ (dnm_019240).
2. N-Acetyl-L-glutamate => N-Acetyl-L-glutamate 5-phosphate. ATP + N-Acetyl-L-glutamate <=> ADP + N-Acetyl-L-glutamate 5-phosphate (R02649, EC 2.7.2.8). Catalysed by acetylglutamate kinase: argB (dnm_071110).
3. N-Acetyl-L-glutamate 5-phosphate => N-Acetyl-L-glutamate 5-semialdehyde. N-Acetyl-L-glutamate 5-semialdehyde + Orthophosphate + NADP+ <=> N-Acetyl-L-glutamate 5-phosphate + NADPH + H+ (R03443, EC 1.2.1.38). Catalysed by N-acetyl-gamma-glutamyl-phosphate reductase: argC (dnm_023950).
4. N-Acetyl-L-glutamate 5-semialdehyde => N-Acetylornithine. N-Acetylornithine + 2-Oxoglutarate <=> N-Acetyl-L-glutamate 5-semialdehyde + L-Glutamate (R02283, EC 2.6.1.11). Catalysed by acetylornithine/N-succinyldiaminopimelate aminotransferase: argD (dnm_071100).
5. N-Acetylornithine => L-Ornithine. N-Acetylornithine + L-Glutamate <=> L-Ornithine + N-Acetyl-L-glutamate (R02282, EC 2.3.1.35). Catalysed by glutamate N-acetyltransferase / amino-acid N-acetyltransferase: argJ.

Leucine biosynthesis, 2-oxoisovalerate => 2-oxoisocaproate (module M00432, complete in this genome):
1. 3-Methyl-2-oxobutanoic acid + Acetyl-CoA => alpha-Isopropylmalate. alpha-Isopropylmalate + CoA <=> Acetyl-CoA + 3-Methyl-2-oxobutanoic acid + H2O (R01213, EC 2.3.3.13). Catalysed by 2-isopropylmalate synthase: leuA (dnm_015080), cimA (dnm_015100).
2. alpha-Isopropylmalate => (2R,3S)-3-Isopropylmalate. alpha-Isopropylmalate <=> 2-Isopropylmaleate + H2O (R03968, EC 4.2.1.33). Catalysed by 3-isopropylmalate/(R)-2-methylmalate dehydratase large subunit: leuC1 (dnm_036080), leuC2 (dnm_064560); 3-isopropylmalate/(R)-2-methylmalate dehydratase small subunit: leuD1 (dnm_036060), leuD2 (dnm_064550). Then: (2R,3S)-3-Isopropylmalate <=> 2-Isopropylmaleate + H2O (R04001, EC 4.2.1.33). Catalysed by 3-isopropylmalate/(R)-2-methylmalate dehydratase large subunit: leuC1, leuC2; 3-isopropylmalate/(R)-2-methylmalate dehydratase small subunit: leuD1, leuD2.
3. (2R,3S)-3-Isopropylmalate => 4-Methyl-2-oxopentanoate. (2R,3S)-3-Isopropylmalate + NAD+ <=> (2S)-2-Isopropyl-3-oxosuccinate + NADH + H+ (R04426, EC 1.1.1.85). Catalysed by 3-isopropylmalate dehydrogenase: dnm_006180. Then: 4-Methyl-2-oxopentanoate + CO2 <=> (2S)-2-Isopropyl-3-oxosuccinate (R01652). Non-enzymatic.

Pyruvate oxidation, pyruvate => acetyl-CoA (module M00307, complete in this genome):
1. Pyruvate + Thiamin diphosphate => 2-(alpha-Hydroxyethyl)thiamine diphosphate. Pyruvate + Thiamin diphosphate <=> 2-(alpha-Hydroxyethyl)thiamine diphosphate + CO2 (R00014, EC 2.2.1.6). Catalysed by acetolactate synthase I/II/III large subunit: ilvB, dnm_032190; acetolactate synthase I/III small subunit: ilvH.
2. 2-(alpha-Hydroxyethyl)thiamine diphosphate + Enzyme N6-(lipoyl)lysine => [Dihydrolipoyllysine-residue acetyltransferase] S-acetyldihydrolipoyllysine + Thiamin diphosphate. Reaction R03270. No gene is listed for this step.
3. [Dihydrolipoyllysine-residue acetyltransferase] S-acetyldihydrolipoyllysine => Acetyl-CoA + Enzyme N6-(dihydrolipoyl)lysine. Reaction R02569. No gene is listed for this step.
  Alternative to steps 1-3: Pyruvate => Acetyl-CoA. Pyruvate + CoA + NAD+ <=> Acetyl-CoA + CO2 + NADH + H+ (R00209, EC 1.2.1.104). Catalysed by dihydrolipoyl dehydrogenase: lpdA (dnm_035360), ipdA (dnm_064090). Alternatively: 2 Reduced ferredoxin + Acetyl-CoA + CO2 + 2 H+ <=> 2 Oxidized ferredoxin + Pyruvate + CoA (R01196, EC 1.2.7.1, 1.2.7.11). Catalysed by pyruvate ferredoxin oxidoreductase alpha subunit: porA (dnm_022420); pyruvate ferredoxin oxidoreductase gamma subunit: porC (dnm_022440); 2-oxoglutarate/2-oxoacid ferredoxin oxidoreductase subunit alpha: dnm_032550, korA1 (dnm_058640), korA2 (dnm_069410); 2-oxoglutarate/2-oxoacid ferredoxin oxidoreductase subunit beta: dnm_032540, korB1 (dnm_058650), korB2 (dnm_069400); pyruvate-ferredoxin/flavodoxin oxidoreductase: por1 (dnm_042800), por2 (dnm_078040). Alternatively: Pyruvate + CoA + Oxidized flavodoxin <=> Acetyl-CoA + CO2 + Reduced flavodoxin (R10866, EC 1.2.8.1). Catalysed by pyruvate-ferredoxin/flavodoxin oxidoreductase: por1, por2.
4. Enzyme N6-(dihydrolipoyl)lysine => Enzyme N6-(lipoyl)lysine. Enzyme N6-(dihydrolipoyl)lysine + NAD+ <=> Enzyme N6-(lipoyl)lysine + NADH + H+ (R07618, EC 1.8.1.4). Catalysed by dihydrolipoyl dehydrogenase: lpdA, ipdA.

Isoleucine biosynthesis, pyruvate => 2-oxobutanoate (module M00535, partly present):
1. Pyruvate => (R)-2-Methylmalate. Reaction R07399. No gene is listed for this step.
2. (R)-2-Methylmalate => 2-Methylmaleate. (R)-2-Methylmalate <=> 2-Methylmaleate + H2O (R03896, EC 4.2.1.35). Catalysed by 3-isopropylmalate/(R)-2-methylmalate dehydratase large subunit: leuC1, leuC2; 3-isopropylmalate/(R)-2-methylmalate dehydratase small subunit: leuD1, leuD2.
3. 2-Methylmaleate => D-erythro-3-Methylmalate. 2-Methylmaleate + H2O <=> D-erythro-3-Methylmalate (R03898, EC 4.2.1.35). Catalysed by 3-isopropylmalate/(R)-2-methylmalate dehydratase large subunit: leuC1, leuC2; 3-isopropylmalate/(R)-2-methylmalate dehydratase small subunit: leuD1, leuD2.
4. D-erythro-3-Methylmalate => 2-Oxobutanoate. 2-Oxobutanoate + CO2 + NADH + H+ <=> D-erythro-3-Methylmalate + NAD+ (R00994, EC 1.1.1.85). Catalysed by 3-isopropylmalate dehydrogenase: dnm_006180.

Further reactions:
  L-Aspartate => 4-Phospho-L-aspartate. ATP + L-Aspartate <=> ADP + 4-Phospho-L-aspartate (R00480, EC 2.7.2.4). Catalysed by aspartate kinase: lysC (dnm_019670).
  4-Phospho-L-aspartate => L-Aspartate 4-semialdehyde. L-Aspartate 4-semialdehyde + Orthophosphate + NADP+ <=> 4-Phospho-L-aspartate + NADPH + H+ (R02291, EC 1.2.1.11). Catalysed by aspartate-semialdehyde dehydrogenase: asd (dnm_006540).
  Links 2-Oxoglutarate + L-Phenylalanine and L-Glutamate + Phenylpyruvate. L-Phenylalanine + 2-Oxoglutarate <=> Phenylpyruvate + L-Glutamate (R00694, EC 2.6.1.1). Catalysed by aspartate aminotransferase: dnm_031220; aspartate aminotransferase: aspC (dnm_047440).
  Links 2-Oxoglutarate + L-Tyrosine and L-Glutamate + 3-(4-Hydroxyphenyl)pyruvate. L-Tyrosine + 2-Oxoglutarate <=> 3-(4-Hydroxyphenyl)pyruvate + L-Glutamate (R00734, EC 2.6.1.1). Catalysed by aspartate aminotransferase: dnm_031220; aspartate aminotransferase: aspC.
  2-Oxoglutarate => Succinyl-CoA. 2 Reduced ferredoxin + Succinyl-CoA + CO2 + 2 H+ <=> 2 Oxidized ferredoxin + 2-Oxoglutarate + CoA (R01197, EC 1.2.7.11, 1.2.7.3). Catalysed by 2-oxoglutarate/2-oxoacid ferredoxin oxidoreductase subunit alpha: dnm_032550, korA1, korA2; 2-oxoglutarate/2-oxoacid ferredoxin oxidoreductase subunit beta: dnm_032540, korB1, korB2; 2-oxoglutarate ferredoxin oxidoreductase subunit delta: dnm_032560, dnm_058630; 2-oxoglutarate ferredoxin oxidoreductase subunit gamma: dnm_032530, korC (dnm_058660).
  2-Oxoglutarate => Succinyl-CoA. 2-Oxoglutarate + CoA + NAD+ <=> Succinyl-CoA + CO2 + NADH + H+ (R08549, EC 1.2.1.105). Catalysed by dihydrolipoyl dehydrogenase: lpdA, ipdA; 2-oxoglutarate dehydrogenase E2 component (dihydrolipoamide succinyltransferase): sucB (dnm_035370); multifunctional 2-oxoglutarate metabolism enzyme: sucA (dnm_035380).
  2-Oxoadipate => Glutaryl-CoA. 2-Oxoadipate + CoA + NAD+ <=> Glutaryl-CoA + CO2 + NADH + H+ (R01933, EC 1.2.1.-). Catalysed by dihydrolipoyl dehydrogenase: lpdA, ipdA; 2-oxoglutarate dehydrogenase E2 component (dihydrolipoamide succinyltransferase): sucB.
  3-Methyl-2-oxobutanoic acid => 2-Methylpropanoyl-CoA. 3-Methyl-2-oxobutanoic acid + CoA + NAD+ <=> 2-Methylpropanoyl-CoA + CO2 + NADH + H+ (R01210, EC 1.2.1.25). Catalysed by dihydrolipoyl dehydrogenase: lpdA, ipdA.
  3-Methyl-2-oxobutanoic acid => 2-Methylpropanoyl-CoA. 3-Methyl-2-oxobutanoic acid + CoA + 2 Oxidized ferredoxin <=> 2-Methylpropanoyl-CoA + CO2 + 2 Reduced ferredoxin + H+ (R07160, EC 1.2.7.7). Catalysed by 2-oxoisovalerate ferredoxin oxidoreductase beta subunit: dnm_023500.
  2-Oxobutanoate => Propanoyl-CoA. 2 Oxidized ferredoxin + 2-Oxobutanoate + CoA <=> 2 Reduced ferredoxin + Propanoyl-CoA + CO2 + 2 H+ (R01199, EC 1.2.7.1). Catalysed by pyruvate ferredoxin oxidoreductase alpha subunit: porA; pyruvate ferredoxin oxidoreductase gamma subunit: porC.
  2-Oxobutanoate <=> (S)-2-Aminobutanoate. (S)-2-Aminobutanoate + 2-Oxoglutarate <=> 2-Oxobutanoate + L-Glutamate (R10991, EC 2.6.1.42). Catalysed by branched-chain amino acid aminotransferase: dnm_064100, ilvE.
  (S)-3-Methyl-2-oxopentanoic acid => (S)-2-Methylbutanoyl-CoA. (S)-3-Methyl-2-oxopentanoic acid + CoA + NAD+ <=> (S)-2-Methylbutanoyl-CoA + CO2 + NADH + H+ (R03171, EC 1.2.1.25). Catalysed by dihydrolipoyl dehydrogenase: lpdA, ipdA.
  (S)-3-Methyl-2-oxopentanoic acid => (S)-2-Methylbutanoyl-CoA. (S)-3-Methyl-2-oxopentanoic acid + CoA + 2 Oxidized ferredoxin <=> (S)-2-Methylbutanoyl-CoA + CO2 + 2 Reduced ferredoxin + H+ (R08567, EC 1.2.7.7). Catalysed by 2-oxoisovalerate ferredoxin oxidoreductase beta subunit: dnm_023500.
  Oxaloacetate <=> L-Aspartate. L-Aspartate + 2-Oxoglutarate <=> Oxaloacetate + L-Glutamate (R00355, EC 2.6.1.1). Catalysed by aspartate aminotransferase: dnm_031220; aspartate aminotransferase: aspC.
  alpha-Isopropylmalate => (2R,3S)-3-Isopropylmalate. (2R,3S)-3-Isopropylmalate <=> alpha-Isopropylmalate (R10170, EC 4.2.1.33). Catalysed by 3-isopropylmalate/(R)-2-methylmalate dehydratase large subunit: leuC1, leuC2; 3-isopropylmalate/(R)-2-methylmalate dehydratase small subunit: leuD1, leuD2.
  (2R,3S)-3-Isopropylmalate => 4-Methyl-2-oxopentanoate. (2R,3S)-3-Isopropylmalate + NAD+ <=> 4-Methyl-2-oxopentanoate + CO2 + NADH + H+ (R10052, EC 1.1.1.85). Catalysed by 3-isopropylmalate dehydrogenase: dnm_006180.
  4-Methyl-2-oxopentanoate <=> L-Leucine. L-Leucine + 2-Oxoglutarate <=> 4-Methyl-2-oxopentanoate + L-Glutamate (R01090, EC 2.6.1.42). Catalysed by branched-chain amino acid aminotransferase: dnm_064100, ilvE.
  4-Methyl-2-oxopentanoate => 3-Methylbutanoyl-CoA. 4-Methyl-2-oxopentanoate + CoA + NAD+ <=> 3-Methylbutanoyl-CoA + CO2 + NADH + H+ (R01651, EC 1.2.1.25). Catalysed by dihydrolipoyl dehydrogenase: lpdA, ipdA.
  4-Methyl-2-oxopentanoate => 3-Methylbutanoyl-CoA. 4-Methyl-2-oxopentanoate + CoA + 2 Oxidized ferredoxin <=> 3-Methylbutanoyl-CoA + CO2 + 2 Reduced ferredoxin + H+ (R08566, EC 1.2.7.7). Catalysed by 2-oxoisovalerate ferredoxin oxidoreductase beta subunit: dnm_023500.
  2-(2'-Methylthio)ethylmalic acid <=> 3-(2'-Methylthio)ethylmalic acid (R08620, EC 4.2.1.170). Catalysed by 3-isopropylmalate/(R)-2-methylmalate dehydratase large subunit: leuC1, leuC2.
  Links 2-Oxo-5-methylthiopentanoic acid and Homomethionine. 2-Oxo-5-methylthiopentanoic acid + L-Amino acid <=> Homomethionine + 2-Oxo acid (R08622, EC 2.6.1.-). Catalysed by branched-chain amino acid aminotransferase: dnm_064100, ilvE.
  2-(3'-Methylthio)propylmalic acid <=> 3-(3'-Methylthio)propylmalic acid (R08624, EC 4.2.1.170). Catalysed by 3-isopropylmalate/(R)-2-methylmalate dehydratase large subunit: leuC1, leuC2.
  Links 2-Oxo-6-methylthiohexanoic acid and Dihomomethionine. 2-Oxo-6-methylthiohexanoic acid + L-Amino acid <=> Dihomomethionine + 2-Oxo acid (R08626, EC 2.6.1.-). Catalysed by branched-chain amino acid aminotransferase: dnm_064100, ilvE.
  2-(4'-Methylthio)butylmalic acid <=> 3-(4'-Methylthio)butylmalic acid (R08628, EC 4.2.1.170). Catalysed by 3-isopropylmalate/(R)-2-methylmalate dehydratase large subunit: leuC1, leuC2.
  2-(5'-Methylthio)pentylmalic acid <=> 3-(5'-Methylthio)pentylmalic acid (R08634, EC 4.2.1.170). Catalysed by 3-isopropylmalate/(R)-2-methylmalate dehydratase large subunit: leuC1, leuC2.
  2-(6'-Methylthio)hexylmalic acid <=> 3-(6'-Methylthio)hexylmalic acid (R08641, EC 4.2.1.170). Catalysed by 3-isopropylmalate/(R)-2-methylmalate dehydratase large subunit: leuC1, leuC2.
  2-(7'-Methylthio)heptylmalic acid <=> 3-(7'-Methylthio)heptylmalic acid (R08645, EC 4.2.1.170). Catalysed by 3-isopropylmalate/(R)-2-methylmalate dehydratase large subunit: leuC1, leuC2.

Modules complete in this genome:
  Valine/isoleucine biosynthesis, pyruvate => valine / 2-oxobutanoate => isoleucine (M00019)
  Ornithine biosynthesis, glutamate => ornithine (M00028)
  Citrate cycle, first carbon oxidation, oxaloacetate => 2-oxoglutarate (M00010)
  Citrate cycle, second carbon oxidation, 2-oxoglutarate => oxaloacetate (M00011)
  Leucine biosynthesis, 2-oxoisovalerate => 2-oxoisocaproate (M00432)
  Pyruvate oxidation, pyruvate => acetyl-CoA (M00307)

Related pathways:
  Citrate cycle (TCA cycle); Arginine biosynthesis; Alanine, aspartate and glutamate metabolism; Glycine, serine and threonine metabolism; Cysteine and methionine metabolism; Valine, leucine and isoleucine biosynthesis; Lysine biosynthesis; Lysine degradation; Pyruvate metabolism; Propanoate metabolism; Methane metabolism
